One subsystem of reduced_model_S10 (LewisLabUCSD/iCHO3K), a genome-scale metabolic model of an organism or community that the file does not name: 8 reactions and 8 genes.

reaction | equation | compartment | EC | gene rule | PMID
glycogenin self-glucosylation | 8 udpglucose + tyr-194 of apo-glycogenin protein (primer for glycogen synthesis) => 8 H+ + 8 udp c9h11n2o12p2 + primed glycogenin (glycogenin-8[1,4-glc]) | cytosol | - | (Gyg1 and Gys2) or (Gyg1 and Gys1) | -
glycogen synthase (ggn -> glygn1) | 3 udpglucose + primed glycogenin (glycogenin-8[1,4-glc]) => 3 H+ + 3 udp c9h11n2o12p2 + glycogen, structure 1 (glycogenin-11[1,4-glc]) | cytosol | - | (Gyg1 and Gys2) or (Gyg1 and Gys1) | -
1,4-alpha-glucan branching enzyme (glygn1 -> glygn2) | glycogen, structure 1 (glycogenin-11[1,4-glc]) => glycogen, structure 2 (glycogenin-1,6-{7[1,4-glc], 4[1,4-glc]}) | cytosol | - | Gbe1 | -
Maltodextrin glucosidase (maltotriose), lysosome | h2o + maltotriose c18h32o16 => d-glucose + maltose c12h22o11 | lysosome | 3.2.1.20 | Gaa | -
alpha-glucosidase, lysosomal | h2o + maltose c12h22o11 => 2 d-glucose | lysosome | 3.2.1.20 | Gaa | -
Alpha-Amylase | h2o + maltopentaose => d-glucose + maltotetraose | extracellular space | 3.2.1.20, 3.2.1.74 | LOC100766318 or LOC100767001 | -
Alpha-Amylase | h2o + maltotetraose => maltotriose c18h32o16 + d-glucose | extracellular space | - | LOC100766318 or LOC100767001 | -
UDPglucose 6-dehydrogenase | h2o + 2 NAD+ + udpglucose => 3 H+ + 2 NADH + udp-d-glucuronate | cytosol | 1.1.1.22 | LOC100767827 | -

Subsystem: STARCH AND SUCROSE METABOLISM